One subsystem of . (ModelSEED/MicrobiomeNotebooks), a genome-scale metabolic model of Solobacterium moorei DSM 22971: 3 reactions and 3 genes.
The model file names no subsystems; reactions are grouped by the subsystem or pathway that their identifiers have in BiGG, VMH, KEGG or MetaCyc, so a group may be only a fragment of its pathway.

- 4-Hydroxy-2-oxoglutarate ⇌ Pyruvate + Glyoxalate in the cytosol. 4-hydroxy-2-oxoglutarate glyoxylate-lyase (pyruvate-forming) (EC 4.1.3.16, 4.1.3.42), encoded by (DIOFOH_01310 or DIOFOH_04915 or DIOFOH_07285) and (DIOFOH_01310 or DIOFOH_04915 or DIOFOH_07285).
- 2 Glyoxalate + H+ → Tartronate semialdehyde + CO2 in the cytosol. glyoxylate carboxy-lyase (dimerizing; tartronate-semialdehyde-forming) (EC 4.1.1.47), no gene assigned.
- H2O + NAD + Glycolaldehyde → Glycolate + NADH + 2 H+ in the cytosol. glycolaldehyde:NAD+ oxidoreductase (EC 1.2.1.21), no gene assigned.

Genes: DIOFOH_01310, DIOFOH_04915, DIOFOH_07285

Subsystem: Glyoxylate and dicarboxylate metabolism